Glycolysis/gluconeogenesis in Leuconostoc mesenteroides subsp. cremoris ATCC 19254
Subsystem of AGORA 1.03 Leuconostoc mesenteroides subsp. cremoris ATCC 19254, a genome-scale metabolic model of Leuconostoc mesenteroides subsp. cremoris ATCC 19254. It holds 20 reactions and 14 genes.

reaction | equation | compartment | EC | gene rule | PMID
ALCD2x: alcohol dehydrogenase (ethanol) | ethanol + Nicotinamide adenine dinucleotide <=> acetaldehyde + proton + Nicotinamide adenine dinucleotide - reduced | cytosol | 1.1.1.1, 1.1.1.71 | 586220.3.peg.1252 or 586220.3.peg.1625 | -
ENO: Enolase | D-Glycerate 2-phosphate <=> Water + Phosphoenolpyruvate | cytosol | 4.2.1.11 | 586220.3.peg.1498 | -
PYK: Pyruvate Kinase | ADP + proton + Phosphoenolpyruvate => ATP + pyruvate | cytosol | 2.7.1.40 | 586220.3.peg.922 | -
LDH_L: L-Lactate Dehydrogenase | (S)-lactate + Nicotinamide adenine dinucleotide <=> proton + Nicotinamide adenine dinucleotide - reduced + pyruvate | cytosol | 1.1.1.27 | 586220.3.peg.1151 | -
PDHa: pyruvate dehydrogenase (lipoamide) | proton + lipoamide + pyruvate => S-Acetyldihydrolipoamide + carbon dioxide | cytosol | 1.2.4.1 | - | -
PDHbr: pyruvate dehydrogenase (dihydrolipoamide) reversible | S-Acetyldihydrolipoamide + Coenzyme A <=> Acetyl-CoA + dihydrolipoamide | cytosol | 2.3.1.12, 2.3.1.168 | - | -
PDHc: pyruvate dehydrogenase (dihydrolipoamide dehydrogenase) | dihydrolipoamide + Nicotinamide adenine dinucleotide => proton + lipoamide + Nicotinamide adenine dinucleotide - reduced | cytosol | - | - | -
GALM1r: aldose 1-epimerase (glucose), reversible | beta D-glucose <=> D-glucose | cytosol | - | 586220.3.peg.65 | -
HEX1: Hexokinase (D-Glucose:ATP) | ATP + D-glucose => ADP + D-Glucose 6-phosphate + proton | cytosol | 2.7.1.1, 2.7.1.2 | 586220.3.peg.1022 | -
G6PI: alpha-D-Glucose 6-phosphate ketol-isomerase | D-Glucose 6-phosphate <=> beta-D-glucose 6-phosphate | cytosol | 5.1.3.15, 5.3.1.9 | 586220.3.peg.849 | -
G6PI3: beta-D-Glucose 6-phosphate ketol-isomerase | beta-D-glucose 6-phosphate <=> D-Fructose 6-phosphate | cytosol | 5.3.1.9 | 586220.3.peg.849 | -
PFK: Phosphofructokinase | ATP + D-Fructose 6-phosphate => ADP + D-Fructose 1,6-bisphosphate + proton | cytosol | 2.7.1.11 | - | -
FBA: Fructose-Bisphosphate Aldolase | D-Fructose 1,6-bisphosphate <=> Dihydroxyacetone phosphate + Glyceraldehyde 3-phosphate | cytosol | 4.1.2.13 | - | -
TPI: Triose-Phosphate Isomerase | Dihydroxyacetone phosphate <=> Glyceraldehyde 3-phosphate | cytosol | 5.3.1.1 | 586220.3.peg.1499 | -
GAPD: Glyceraldehyde-3-Phosphate Dehydrogenase | Glyceraldehyde 3-phosphate + Nicotinamide adenine dinucleotide + hydrogenphosphate <=> 3-Phospho-D-glyceroyl phosphate + proton + Nicotinamide adenine dinucleotide - reduced | cytosol | 1.2.1.12, 1.2.1.59 | 586220.3.peg.1430 | -
PGK: Phosphoglycerate Kinase | 3-Phospho-D-glycerate + ATP <=> 3-Phospho-D-glyceroyl phosphate + ADP | cytosol | 2.7.2.3 | 586220.3.peg.1255 | -
PGI: Glucose-6-Phosphate Isomerase | D-Glucose 6-phosphate <=> D-Fructose 6-phosphate | cytosol | 5.3.1.9 | 586220.3.peg.849 | -
PGMT: Phosphoglucomutase | D-Glucose 1-phosphate <=> D-Glucose 6-phosphate | cytosol | 5.4.2.2, 5.4.2.5, 5.4.2.8 | 586220.3.peg.596 | -
HEXb: ATPD-glucose 6-phosphotransferase | ATP + beta D-glucose => ADP + beta-D-glucose 6-phosphate + proton | cytosol | - | 586220.3.peg.1022 | -
PGM: Phosphoglycerate Mutase | D-Glycerate 2-phosphate <=> 3-Phospho-D-glycerate | cytosol | 5.4.2.1, 5.4.2.11, 5.4.2.12 | 586220.3.peg.1225 or 586220.3.peg.440 | -

Genes: 586220.3.peg.1252, 586220.3.peg.1625, 586220.3.peg.1498, 586220.3.peg.849, 586220.3.peg.65, 586220.3.peg.1430, 586220.3.peg.1022, 586220.3.peg.1151, 586220.3.peg.1255, 586220.3.peg.1225, 586220.3.peg.440, 586220.3.peg.596, 586220.3.peg.922, 586220.3.peg.1499